Lysine metabolism in Saccharomyces cerevisiae S288C
Subsystem of Model Exported from COBRA Toolbox (hongzhonglu/yeast_GEM_multi_omics_analysis), a genome-scale metabolic model of Saccharomyces cerevisiae S288C. It holds 8 reactions and 13 genes.

reaction | equation | compartment | EC | gene rule | PMID
2-aminoadipate transaminase | 2-oxoadipic acid + L-glutamate <=> 2-oxoglutarate + L-2-aminoadipate | cytoplasm | - | YER152C or ARO8 or BNA3 | -
L-aminoadipate-semialdehyde dehydrogenase (NADPH) | ATP + H+ + L-2-aminoadipate + NADPH => AMP + diphosphate + L-allysine + NADP(+) | cytoplasm | - | LYS2 and LYS5 | -
saccharopine dehydrogenase (NADP, L-glutamate forming) | H+ + L-allysine + L-glutamate + NADPH => H2O + L-saccharopine + NADP(+) | cytoplasm | - | LYS9 | -
saccharopine dehydrogenase (NAD, L-lysine forming) | H2O + L-saccharopine + NAD => 2-oxoglutarate + H+ + L-lysine + NADH | cytoplasm | - | LYS1 | -
2-methylcitrate dehydratase | homocitrate <=> but-1-ene-1,2,4-tricarboxylic acid + H2O | cytoplasm | - | LYS4 | -
homoacontinate hydratase | but-1-ene-1,2,4-tricarboxylic acid + H2O <=> homoisocitrate | cytoplasm | - | ACO2 or LYS4 | -
homoisocitrate dehydrogenase | homoisocitrate + NAD => 2-oxoadipic acid + CO2 + NADH | cytoplasm | - | LYS12 | -
S-Adenosyl-L-methionine:histone-L-lysine N6-methyltransferase | S-adenosyl-L-methionine + L-lysine-[histone] <=> H+ + S-adenosyl-L-homocysteine + N6-methyl-L-lysine-[histone] | cytoplasm | - | SET1 or DOT1 or SET2 | -

Genes: YER152C, ARO8, BNA3, LYS4, ACO2, LYS12, LYS2, LYS5, LYS1, LYS9, SET1, DOT1, SET2